One subsystem of AGORA2 Corynebacteriumruchotii ATCC 33806, a genome-scale metabolic model of Corynebacteriumruchotii ATCC 33806, version 2.01: 3 reactions and 1 gene.
Reactions are grouped by the subsystem they have in other AGORA2 strains.

1. Dimethylallyltranstransferase, EC 2.5.1.1
   Dimethylallyl diphosphate + Isopentenyl diphosphate => Geranyl diphosphate + Diphosphate  (cytoplasm)

2. Geranyltranstransferase, EC 2.5.1.10
   Geranyl diphosphate + Isopentenyl diphosphate => Farnesyl diphosphate + Diphosphate  (cytoplasm)
   Genes: CORMATOL_RS01220

3. Farnesyltranstransferase, EC 2.5.1.29
   Farnesyl diphosphate + Isopentenyl diphosphate => 2-trans,6-trans,10-trans-geranylgeranyl diphosphate(3-) + Diphosphate  (cytoplasm)
   Genes: CORMATOL_RS01220

Subsystem: Cholesterol metabolism